iPfu, Genome-scale metabolic model of Pyrococcus furiosus Strain DSM 3638 (zhanglab/GEM-iPfu): "Cysteine Metabolism"
Organism: an organism or community that the file does not name
4 reactions and 3 genes.

reaction | equation | compartment | EC | gene rule | PMID
ATP:adenylylsulfate 3-phosphotransferase | ATP + Adenosine 5'-phosphosulfate <=> ADP + 3'-Phosphoadenylyl sulfate | cytosol | 2.7.1.25 | PF1145 | -
adenosine 3,5-bisphosphate,sulfite:oxidized-thioredoxin oxidoreductase (3-phosphoadenosine-5-phosphosulfate -forming) | 3'-Phosphoadenylyl sulfate + Reduced thioredoxin <=> Adenosine 3',5'-bisphosphate + Sulfite + Oxidized thioredoxin | cytosol | 1.8.4.8 | PF1952 | -
L-Cysteine:tRNA(Cys) ligase (AMP-forming) | ATP + L-Cysteine (Cys-L) + tRNA(Cys) <=> Diphosphate + AMP + L-Cysteinyl-tRNA(Cys) | cytosol | 6.1.1.16 | PF1024 | -
3-Mercaptopyruvate ferredoxin oxidoreductase | Coenzyme A (CoA) + 2 Oxidized ferredoxin (2[4Fe-4S]) (Fdox) + Mercaptopyruvate <=> CO2 + 2 Proton (H+) + 2 Reduced ferredoxin (2[4Fe-4S]) (Fdred) + Thioglycolyl-CoA | cytosol | - | - | 24163338

Genes: PF1145, PF1952, PF1024